Model Exported from COBRA Toolbox (hongzhonglu/yeast_GEM_multi_omics_analysis): Glycerolipid metabolism
Organism: Saccharomyces cerevisiae S288C
107 reactions and 18 genes.

- glycerol 3-phosphate + H2O → glycerol + phosphate in the cytoplasm. glycerol-3-phosphatase, encoded by GPP2 or GPP1.
- 2 H+ + palmitoyl-CoA + glycerol 3-phosphate → CoA + 1-acyl-sn-glycerol 3-phosphate (16:0) in the cytoplasm. glycerol-3-phosphate acyltransferase (16:0), ER membrane, encoded by SCT1 or GPT2. model.S(1281,1000) curated (PR #222)
- palmitoleoyl-CoA(4-) + 1-acyl-sn-glycerol 3-phosphate (16:0) → CoA + phosphatidate (1-16:0, 2-16:1) in the cytoplasm. 1-acyl-sn-glycerol-3-phosphate acyltransferase (1-16:0, 2-16:1), ER membrane, encoded by ALE1.
- 2 H+ + palmitoleoyl-CoA(4-) + glycerol 3-phosphate → CoA + 1-acyl-sn-glycerol 3-phosphate (16:1) in the cytoplasm. glycerol-3-phosphate acyltransferase (16:1), ER membrane, encoded by SCT1 or GPT2. model.S(1281,1001) curated (PR #222)
- palmitoleoyl-CoA(4-) + 1-acyl-sn-glycerol 3-phosphate (16:1) → CoA + phosphatidate (1-16:1, 2-16:1) in the cytoplasm. 1-acyl-sn-glycerol-3-phosphate acyltransferase (1-16:1, 2-16:1), ER membrane, encoded by ALE1.
- H2O + phosphatidate (1-16:1, 2-16:1) → 2 H+ + phosphate + diglyceride (1-16:1, 2-16:1) in the cytoplasm. PA phosphatase (1-16:1, 2-16:1), ER membrane, encoded by PAH1. model.S(1281,1038) curated (PR #222)
- palmitoyl-CoA + diglyceride (1-16:1, 2-16:1) → CoA + triglyceride (1-16:1, 2-16:1, 3-16:0) in the cytoplasm. diacylglycerol acyltransferase (1-16:1, 2-16:1, 3-16:0), ER membrane, encoded by ARE1 or ARE2 or DGA1.
- palmitoleoyl-CoA(4-) + diglyceride (1-16:1, 2-16:1) → CoA + triglyceride (1-16:1, 2-16:1, 3-16:1) in the cytoplasm. diacylglycerol acyltransferase (1-16:1, 2-16:1, 3-16:1), ER membrane, encoded by ARE1 or ARE2 or DGA1.
- diglyceride (1-16:1, 2-16:1) + phosphatidylethanolamine (1-18:1, 2-16:1) ⇌ triglyceride (1-16:1, 2-16:1, 3-16:1) + 1-acylglycerophosphoethanolamine (18:1) in the cytoplasm. PE (1-18:1, 2-16:1) diacylglycerol (1-16:1, 2-16:1) acyltransferase, ER membrane, encoded by LRO1.
- diglyceride (1-16:0, 2-16:1) + phosphatidylethanolamine (1-18:1, 2-18:1) ⇌ triglyceride (1-16:0, 2-16:1, 3-18:1) + 1-acylglycerophosphoethanolamine (18:1) in the cytoplasm. PE (1-18:1, 2-18:1) diacylglycerol (1-16:0, 2-16:1) acyltransferase, ER membrane, encoded by LRO1.
- diglyceride (1-16:0, 2-16:1) + phosphatidylethanolamine (1-16:1, 2-18:1) ⇌ triglyceride (1-16:0, 2-16:1, 3-18:1) + 1-acylglycerophosphoethanolamine (16:1) in the cytoplasm. PE (1-16:1, 2-18:1) diacylglycerol (1-16:0, 2-16:1) acyltransferase, ER membrane, encoded by LRO1.
- diglyceride (1-16:1, 2-16:1) + phosphatidylcholine (1-16:1, 2-18:1) ⇌ triglyceride (1-16:1, 2-16:1, 3-18:1) + 1-acylglycerophosphocholine (16:1) in the cytoplasm. PC (1-16:1, 2-18:1) diacylglycerol (1-16:1, 2-16:1) acyltransferase, ER membrane, encoded by LRO1.
- 2 H+ + stearoyl-CoA + glycerol 3-phosphate → CoA + 1-acyl-sn-glycerol 3-phosphate (18:0) in the cytoplasm. glycerol-3-phosphate acyltransferase (18:0), ER membrane, encoded by GPT2. model.S(1281,1002) curated (PR #222)
- palmitoleoyl-CoA(4-) + 1-acyl-sn-glycerol 3-phosphate (18:0) → CoA + phosphatidate (1-18:0, 2-16:1) in the cytoplasm. 1-acyl-sn-glycerol-3-phosphate acyltransferase (1-18:0, 2-16:1), ER membrane, encoded by ALE1.
- 2 H+ + oleoyl-CoA + glycerol 3-phosphate → CoA + 1-acyl-sn-glycerol 3-phosphate (18:1) in the cytoplasm. glycerol-3-phosphate acyltransferase (18:1), ER membrane, encoded by GPT2. model.S(1281,1003) curated (PR #222)
- 2 H+ + palmitoyl-CoA + dihydroxyacetone phosphate → CoA + acylglycerone phosphate (16:0) in the cytoplasm. dihydroxyacetone phosphate acyltransferase (16:0), ER membrane, encoded by SCT1 or GPT2. model.S(1281,1004) curated (PR #222)
- 2 H+ + palmitoleoyl-CoA(4-) + dihydroxyacetone phosphate → CoA + acylglycerone phosphate (16:1) in the cytoplasm. dihydroxyacetone phosphate acyltransferase (16:1), ER membrane, encoded by SCT1 or GPT2. model.S(1281,1005) curated (PR #222)
- 2 H+ + stearoyl-CoA + dihydroxyacetone phosphate → CoA + acylglycerone phosphate (18:0) in the cytoplasm. dihydroxyacetone phosphate acyltransferase (18:0), ER membrane, encoded by GPT2. model.S(1281,1006) curated (PR #222)
- 2 H+ + oleoyl-CoA + dihydroxyacetone phosphate → CoA + acylglycerone phosphate (18:1) in the cytoplasm. dihydroxyacetone phosphate acyltransferase (18:1), ER membrane, encoded by GPT2. model.S(1281,1007) curated (PR #222)
- glycerol 3-phosphate + 2 H+ + palmitoyl-CoA → CoA + 1-acyl-sn-glycerol 3-phosphate (16:0) in the cytoplasm. glycerol-3-phosphate acyltransferase (16:0), lipid particle, encoded by GPT2. model.S(1281,1008) curated (PR #222)
- oleoyl-CoA + 1-acyl-sn-glycerol 3-phosphate (16:0) → CoA + phosphatidate (1-16:0, 2-18:1) in the cytoplasm. 1-acyl-sn-glycerol-3-phosphate acyltransferase (1-16:0, 2-18:1), lipid particle, encoded by SLC1 or TGL4 or TGL5.
- glycerol 3-phosphate + 2 H+ + palmitoleoyl-CoA(4-) → CoA + 1-acyl-sn-glycerol 3-phosphate (16:1) in the cytoplasm. glycerol-3-phosphate acyltransferase (16:1), lipid particle, encoded by GPT2. model.S(1281,1009) curated (PR #222)
- oleoyl-CoA + 1-acyl-sn-glycerol 3-phosphate (16:1) → CoA + phosphatidate (1-16:1, 2-18:1) in the cytoplasm. 1-acyl-sn-glycerol-3-phosphate acyltransferase (1-16:1, 2-18:1), lipid particle, encoded by SLC1 or TGL4 or TGL5.
- glycerol 3-phosphate + 2 H+ + stearoyl-CoA → CoA + 1-acyl-sn-glycerol 3-phosphate (18:0) in the cytoplasm. glycerol-3-phosphate acyltransferase (18:0), lipid particle, encoded by GPT2. model.S(1281,1010) curated (PR #222)
- oleoyl-CoA + 1-acyl-sn-glycerol 3-phosphate (18:0) → CoA + phosphatidate (1-18:0, 2-18:1) in the cytoplasm. 1-acyl-sn-glycerol-3-phosphate acyltransferase (1-18:0, 2-18:1), lipid particle, encoded by SLC1 or TGL4 or TGL5.
- glycerol 3-phosphate + 2 H+ + oleoyl-CoA → CoA + 1-acyl-sn-glycerol 3-phosphate (18:1) in the cytoplasm. glycerol-3-phosphate acyltransferase (18:1), lipid particle, encoded by GPT2. model.S(1281,1011) curated (PR #222)
- oleoyl-CoA + 1-acyl-sn-glycerol 3-phosphate (18:1) → CoA + phosphatidate (1-18:1, 2-18:1) in the cytoplasm. 1-acyl-sn-glycerol-3-phosphate acyltransferase (1-18:1, 2-18:1), lipid particle, encoded by SLC1 or TGL4 or TGL5.
- dihydroxyacetone phosphate + 2 H+ + palmitoyl-CoA → CoA + acylglycerone phosphate (16:0) in the cytoplasm. dihydroxyacetone phosphate acyltransferase (16:0), lipid particle, encoded by GPT2. model.S(605,1012) curated (PR #222)
- dihydroxyacetone phosphate + 2 H+ + palmitoleoyl-CoA(4-) → CoA + acylglycerone phosphate (16:1) in the cytoplasm. dihydroxyacetone phosphate acyltransferase (16:1), lipid particle, encoded by GPT2. model.S(605,1013) curated (PR #222)
- dihydroxyacetone phosphate + 2 H+ + stearoyl-CoA → CoA + acylglycerone phosphate (18:0) in the cytoplasm. dihydroxyacetone phosphate acyltransferase (18:0), lipid particle, encoded by GPT2. model.S(605,1014) curated (PR #222)
- dihydroxyacetone phosphate + 2 H+ + oleoyl-CoA → CoA + acylglycerone phosphate (18:1) in the cytoplasm. dihydroxyacetone phosphate acyltransferase (18:1), lipid particle, encoded by GPT2. model.S(605,1015) curated (PR #222)
- H2O + phosphatidate (1-16:0, 2-18:1) → 2 H+ + phosphate + diglyceride (1-16:0, 2-18:1) in the cytoplasm. PA phosphatase (1-16:0, 2-18:1), ER membrane, encoded by PAH1. model.S(1281,1037) curated (PR #222)
- palmitoleoyl-CoA(4-) + diglyceride (1-16:0, 2-18:1) → CoA + triglyceride (1-16:0, 2-18:1, 3-16:1) in the cytoplasm. diacylglycerol acyltransferase (1-16:0, 2-18:1, 3-16:1), ER membrane, encoded by ARE1 or ARE2 or DGA1.
- triglyceride (1-16:0, 2-16:1, 3-16:0) + H2O → H+ + palmitate + diglyceride (1-16:0, 2-16:1) in the cytoplasm. TAG lipase (1-16:0, 2-16:1, 3-16:0), lipid particle, encoded by LDH1 or TGL4 or TGL3 or TGL5 or ATG15.
- triglyceride (1-16:0, 2-16:1, 3-16:1) + H2O → H+ + palmitoleate + diglyceride (1-16:0, 2-16:1) in the cytoplasm. TAG lipase (1-16:0, 2-16:1, 3-16:1), lipid particle, encoded by LDH1 or TGL4 or TGL3 or TGL5.
- triglyceride (1-16:0, 2-16:1, 3-18:0) + H2O → H+ + stearate + diglyceride (1-16:0, 2-16:1) in the cytoplasm. TAG lipase (1-16:0, 2-16:1, 3-18:0), lipid particle, encoded by LDH1 or TGL4 or TGL3 or TGL5.
- triglyceride (1-16:0, 2-16:1, 3-18:1) + H2O → H+ + oleate + diglyceride (1-16:0, 2-16:1) in the cytoplasm. TAG lipase (1-16:0, 2-16:1, 3-18:1), lipid particle, encoded by LDH1 or TGL4 or TGL3 or TGL5.
- triglyceride (1-16:1, 2-16:1, 3-16:0) + H2O → H+ + palmitate + diglyceride (1-16:1, 2-16:1) in the cytoplasm. TAG lipase (1-16:1, 2-16:1, 3-16:0), lipid particle, encoded by LDH1 or TGL4 or TGL3 or TGL5.
- triglyceride (1-16:1, 2-16:1, 3-16:1) + H2O → H+ + palmitoleate + diglyceride (1-16:1, 2-16:1) in the cytoplasm. TAG lipase (1-16:1, 2-16:1, 3-16:1), lipid particle, encoded by LDH1 or TGL4 or TGL3 or TGL5.
- triglyceride (1-16:1, 2-16:1, 3-18:0) + H2O → H+ + stearate + diglyceride (1-16:1, 2-16:1) in the cytoplasm. TAG lipase (1-16:1, 2-16:1, 3-18:0), lipid particle, encoded by LDH1 or TGL4 or TGL3 or TGL5.
- triglyceride (1-16:1, 2-16:1, 3-18:1) + H2O → H+ + oleate + diglyceride (1-16:1, 2-16:1) in the cytoplasm. TAG lipase (1-16:1, 2-16:1, 3-18:1), lipid particle, encoded by LDH1 or TGL4 or TGL3 or TGL5.
- triglyceride (1-18:0, 2-16:1, 3-16:0) + H2O → H+ + palmitate + diglyceride (1-18:0, 2-16:1) in the cytoplasm. TAG lipase (1-18:0, 2-16:1, 3-16:0), lipid particle, encoded by LDH1 or TGL4 or TGL3 or TGL5.
- triglyceride (1-18:0, 2-16:1, 3-16:1) + H2O → H+ + palmitoleate + diglyceride (1-18:0, 2-16:1) in the cytoplasm. TAG lipase (1-18:0, 2-16:1, 3-16:1), lipid particle, encoded by LDH1 or TGL4 or TGL3 or TGL5.
- triglyceride (1-18:0, 2-16:1, 3-18:0) + H2O → H+ + stearate + diglyceride (1-18:0, 2-16:1) in the cytoplasm. TAG lipase (1-18:0, 2-16:1, 3-18:0), lipid particle, encoded by LDH1 or TGL4 or TGL3 or TGL5.
- triglyceride (1-18:0, 2-16:1, 3-18:1) + H2O → H+ + oleate + diglyceride (1-18:0, 2-16:1) in the cytoplasm. TAG lipase (1-18:0, 2-16:1, 3-18:1), lipid particle, encoded by LDH1 or TGL4 or TGL3 or TGL5.
- triglyceride (1-18:1, 2-16:1, 3-16:0) + H2O → H+ + palmitate + diglyceride (1-18:1, 2-16:1) in the cytoplasm. TAG lipase (1-18:1, 2-16:1, 3-16:0), lipid particle, encoded by LDH1 or TGL4 or TGL3 or TGL5.
- triglyceride (1-18:1, 2-16:1, 3-16:1) + H2O → H+ + palmitoleate + diglyceride (1-18:1, 2-16:1) in the cytoplasm. TAG lipase (1-18:1, 2-16:1, 3-16:1), lipid particle, encoded by LDH1 or TGL4 or TGL3 or TGL5.
- triglyceride (1-18:1, 2-16:1, 3-18:0) + H2O → H+ + stearate + diglyceride (1-18:1, 2-16:1) in the cytoplasm. TAG lipase (1-18:1, 2-16:1, 3-18:0), lipid particle, encoded by LDH1 or TGL4 or TGL3 or TGL5.
- triglyceride (1-18:1, 2-16:1, 3-18:1) + H2O → H+ + oleate + diglyceride (1-18:1, 2-16:1) in the cytoplasm. TAG lipase (1-18:1, 2-16:1, 3-18:1), lipid particle, encoded by LDH1 or TGL4 or TGL3 or TGL5.
- triglyceride (1-16:0, 2-18:1, 3-16:0) + H2O → H+ + palmitate + diglyceride (1-16:0, 2-18:1) in the cytoplasm. TAG lipase (1-16:0, 2-18:1, 3-16:0), lipid particle, encoded by LDH1 or TGL4 or TGL3 or TGL5.
- triglyceride (1-16:0, 2-18:1, 3-16:1) + H2O → H+ + palmitoleate + diglyceride (1-16:0, 2-18:1) in the cytoplasm. TAG lipase (1-16:0, 2-18:1, 3-16:1), lipid particle, encoded by LDH1 or TGL4 or TGL3 or TGL5.
- triglyceride (1-16:0, 2-18:1, 3-18:0) + H2O → H+ + stearate + diglyceride (1-16:0, 2-18:1) in the cytoplasm. TAG lipase (1-16:0, 2-18:1, 3-18:0), lipid particle, encoded by LDH1 or TGL4 or TGL3 or TGL5.
- triglyceride (1-16:0, 2-18:1, 3-18:1) + H2O → H+ + oleate + diglyceride (1-16:0, 2-18:1) in the cytoplasm. TAG lipase (1-16:0, 2-18:1, 3-18:1), lipid particle, encoded by LDH1 or TGL4 or TGL3 or TGL5.
- triglyceride (1-16:1, 2-18:1, 3-16:0) + H2O → H+ + palmitate + diglyceride (1-16:1, 2-18:1) in the cytoplasm. TAG lipase (1-16:1, 2-18:1, 3-16:0), lipid particle, encoded by LDH1 or TGL4 or TGL3 or TGL5.
- triglyceride (1-16:1, 2-18:1, 3-16:1) + H2O → H+ + palmitoleate + diglyceride (1-16:1, 2-18:1) in the cytoplasm. TAG lipase (1-16:1, 2-18:1, 3-16:1), lipid particle, encoded by LDH1 or TGL4 or TGL3 or TGL5.
- triglyceride (1-16:1, 2-18:1, 3-18:0) + H2O → H+ + stearate + diglyceride (1-16:1, 2-18:1) in the cytoplasm. TAG lipase (1-16:1, 2-18:1, 3-18:0), lipid particle, encoded by LDH1 or TGL4 or TGL3 or TGL5.
- triglyceride (1-16:1, 2-18:1, 3-18:1) + H2O → H+ + oleate + diglyceride (1-16:1, 2-18:1) in the cytoplasm. TAG lipase (1-16:1, 2-18:1, 3-18:1), lipid particle, encoded by LDH1 or TGL4 or TGL3 or TGL5.
- triglyceride (1-18:0, 2-18:1, 3-16:0) + H2O → H+ + palmitate + diglyceride (1-18:0, 2-18:1) in the cytoplasm. TAG lipase (1-18:0, 2-18:1, 3-16:0), lipid particle, encoded by LDH1 or TGL4 or TGL3 or TGL5.
- triglyceride (1-18:0, 2-18:1, 3-16:1) + H2O → H+ + palmitoleate + diglyceride (1-18:0, 2-18:1) in the cytoplasm. TAG lipase (1-18:0, 2-18:1, 3-16:1), lipid particle, encoded by LDH1 or TGL4 or TGL3 or TGL5.
- triglyceride (1-18:0, 2-18:1, 3-18:0) + H2O → H+ + stearate + diglyceride (1-18:0, 2-18:1) in the cytoplasm. TAG lipase (1-18:0, 2-18:1, 3-18:0), lipid particle, encoded by LDH1 or TGL4 or TGL3 or TGL5.
- triglyceride (1-18:0, 2-18:1, 3-18:1) + H2O → H+ + oleate + diglyceride (1-18:0, 2-18:1) in the cytoplasm. TAG lipase (1-18:0, 2-18:1, 3-18:1), lipid particle, encoded by LDH1 or TGL4 or TGL3 or TGL5.
- triglyceride (1-18:1, 2-18:1, 3-16:0) + H2O → H+ + palmitate + diglyceride (1-18:1, 2-18:1) in the cytoplasm. TAG lipase (1-18:1, 2-18:1, 3-16:0), lipid particle, encoded by LDH1 or TGL4 or TGL3 or TGL5.
- triglyceride (1-18:1, 2-18:1, 3-16:1) + H2O → H+ + palmitoleate + diglyceride (1-18:1, 2-18:1) in the cytoplasm. TAG lipase (1-18:1, 2-18:1, 3-16:1), lipid particle, encoded by LDH1 or TGL4 or TGL3 or TGL5.
- triglyceride (1-18:1, 2-18:1, 3-18:0) + H2O → H+ + stearate + diglyceride (1-18:1, 2-18:1) in the cytoplasm. TAG lipase (1-18:1, 2-18:1, 3-18:0), lipid particle, encoded by LDH1 or TGL4 or TGL3 or TGL5.
- triglyceride (1-18:1, 2-18:1, 3-18:1) + H2O → H+ + oleate + diglyceride (1-18:1, 2-18:1) in the cytoplasm. TAG lipase (1-18:1, 2-18:1, 3-18:1), lipid particle, encoded by LDH1 or TGL4 or TGL3 or TGL5.
- H2O + diglyceride (1-16:0, 2-18:1) → H+ + 1-monoglyceride (16:0) + oleate in the cytoplasm. DAG lipase (1-16:0, 2-18:1), mitochondrion, encoded by TGL2.
- H2O + diglyceride (1-16:1, 2-18:1) → H+ + oleate + 1-monoglyceride (16:1) in the cytoplasm. DAG lipase (1-16:1, 2-18:1), mitochondrion, encoded by TGL2.
- H2O + diglyceride (1-18:0, 2-18:1) → H+ + oleate + 1-monoglyceride (18:0) in the cytoplasm. DAG lipase (1-18:0, 2-18:1), mitochondrion, encoded by TGL2.
- H2O + diglyceride (1-18:1, 2-18:1) → H+ + oleate + 1-monoglyceride (18:1) in the cytoplasm. DAG lipase (1-18:1, 2-18:1), mitochondrion, encoded by TGL2.
- H2O + 1-monoglyceride (16:0) → H+ + palmitate + glycerol in the cytoplasm. MAG lipase (1-16:0), lipid particle, encoded by YJU3.
- H2O + 1-monoglyceride (16:1) → H+ + palmitoleate + glycerol in the cytoplasm. MAG lipase (1-16:1), lipid particle, encoded by YJU3.
- H2O + 1-monoglyceride (18:0) → H+ + stearate + glycerol in the cytoplasm. MAG lipase (1-18:0), lipid particle, encoded by YJU3.
- H2O + 1-monoglyceride (18:1) → H+ + oleate + glycerol in the cytoplasm. MAG lipase (1-18:1), lipid particle, encoded by YJU3.
- H2O + phosphatidylcholine (1-16:0, 2-16:1) → H+ + palmitoleate + 1-acylglycerophosphocholine (16:0) in the cytoplasm. PC phospholipase A2 (1-16:0, 2-16:1), lipid particle, encoded by TGL4.
- H2O + phosphatidylcholine (1-16:1, 2-16:1) → H+ + palmitoleate + 1-acylglycerophosphocholine (16:1) in the cytoplasm. PC phospholipase A2 (1-16:1, 2-16:1), lipid particle, encoded by TGL4.
- H2O + phosphatidylcholine (1-18:0, 2-16:1) → H+ + palmitoleate + 1-acylglycerophosphocholine (18:0) in the cytoplasm. PC phospholipase A2 (1-18:0, 2-16:1), lipid particle, encoded by TGL4.
- H2O + phosphatidylcholine (1-18:1, 2-16:1) → H+ + palmitoleate + 1-acylglycerophosphocholine (18:1) in the cytoplasm. PC phospholipase A2 (1-18:1, 2-16:1), lipid particle, encoded by TGL4.
- H2O + phosphatidylcholine (1-16:0, 2-18:1) → H+ + oleate + 1-acylglycerophosphocholine (16:0) in the cytoplasm. PC phospholipase A2 (1-16:0, 2-18:1), lipid particle, encoded by TGL4.
- H2O + phosphatidylcholine (1-16:1, 2-18:1) → H+ + oleate + 1-acylglycerophosphocholine (16:1) in the cytoplasm. PC phospholipase A2 (1-16:1, 2-18:1), lipid particle, encoded by TGL4.
- H2O + phosphatidylcholine (1-18:0, 2-18:1) → H+ + oleate + 1-acylglycerophosphocholine (18:0) in the cytoplasm. PC phospholipase A2 (1-18:0, 2-18:1), lipid particle, encoded by TGL4.
- H2O + phosphatidylcholine (1-18:1, 2-18:1) → H+ + oleate + 1-acylglycerophosphocholine (18:1) in the cytoplasm. PC phospholipase A2 (1-18:1, 2-18:1), lipid particle, encoded by TGL4.
- H2O + phosphatidylethanolamine (1-16:0, 2-16:1) → H+ + palmitoleate + 1-acylglycerophosphoethanolamine (16:0) in the cytoplasm. PE phospholipase A2 (1-16:0, 2-16:1), lipid particle, encoded by TGL4.
- H2O + phosphatidylethanolamine (1-16:1, 2-16:1) → H+ + palmitoleate + 1-acylglycerophosphoethanolamine (16:1) in the cytoplasm. PE phospholipase A2 (1-16:1, 2-16:1), lipid particle, encoded by TGL4.
- H2O + phosphatidylethanolamine (1-18:0, 2-16:1) → H+ + palmitoleate + 1-acylglycerophosphoethanolamine (18:0) in the cytoplasm. PE phospholipase A2 (1-18:0, 2-16:1), lipid particle, encoded by TGL4.
- H2O + phosphatidylethanolamine (1-18:1, 2-16:1) → H+ + palmitoleate + 1-acylglycerophosphoethanolamine (18:1) in the cytoplasm. PE phospholipase A2 (1-18:1, 2-16:1), lipid particle, encoded by TGL4.
- H2O + phosphatidylethanolamine (1-16:0, 2-18:1) → H+ + oleate + 1-acylglycerophosphoethanolamine (16:0) in the cytoplasm. PE phospholipase A2 (1-16:0, 2-18:1), lipid particle, encoded by TGL4.
- H2O + phosphatidylethanolamine (1-16:1, 2-18:1) → H+ + oleate + 1-acylglycerophosphoethanolamine (16:1) in the cytoplasm. PE phospholipase A2 (1-16:1, 2-18:1), lipid particle, encoded by TGL4.
- H2O + phosphatidylethanolamine (1-18:0, 2-18:1) → H+ + oleate + 1-acylglycerophosphoethanolamine (18:0) in the cytoplasm. PE phospholipase A2 (1-18:0, 2-18:1), lipid particle, encoded by TGL4.
- H2O + phosphatidylethanolamine (1-18:1, 2-18:1) → H+ + oleate + 1-acylglycerophosphoethanolamine (18:1) in the cytoplasm. PE phospholipase A2 (1-18:1, 2-18:1), lipid particle, encoded by TGL4.
- phosphatidate (1-16:0, 2-16:1) + H+ + ATP ⇌ ADP + 1,2-diacylglycerol 3-diphosphate (1-16:0, 2-16:1) in the cytoplasm. PA kinase (1-16:0, 2-16:1), Golgi membrane, no gene assigned. model.S(1640,2934) curated (PR #222)
- phosphatidate (1-16:1, 2-16:1) + H+ + ATP ⇌ ADP + 1,2-diacylglycerol 3-diphosphate (1-16:1, 2-16:1) in the cytoplasm. PA kinase (1-16:1, 2-16:1), Golgi membrane, no gene assigned. model.S(1640,2935) curated (PR #222)
- phosphatidate (1-18:0, 2-16:1) + H+ + ATP ⇌ ADP + 1,2-diacylglycerol 3-diphosphate (1-18:0, 2-16:1) in the cytoplasm. PA kinase (1-18:0, 2-16:1), Golgi membrane, no gene assigned. model.S(1640,2936) curated (PR #222)
- phosphatidate (1-18:1, 2-16:1) + H+ + ATP ⇌ ADP + 1,2-diacylglycerol 3-diphosphate (1-18:1, 2-16:1) in the cytoplasm. PA kinase (1-18:1, 2-16:1), Golgi membrane, no gene assigned. model.S(1640,2937) curated (PR #222)
- phosphatidate (1-16:0, 2-18:1) + H+ + ATP ⇌ ADP + 1,2-diacylglycerol 3-diphosphate (1-16:0, 2-18:1) in the cytoplasm. PA kinase (1-16:0, 2-18:1), Golgi membrane, no gene assigned. model.S(1640,2938) curated (PR #222)
- phosphatidate (1-16:1, 2-18:1) + H+ + ATP ⇌ ADP + 1,2-diacylglycerol 3-diphosphate (1-16:1, 2-18:1) in the cytoplasm. PA kinase (1-16:1, 2-18:1), Golgi membrane, no gene assigned. model.S(1640,2939) curated (PR #222)
- phosphatidate (1-18:0, 2-18:1) + H+ + ATP ⇌ ADP + 1,2-diacylglycerol 3-diphosphate (1-18:0, 2-18:1) in the cytoplasm. PA kinase (1-18:0, 2-18:1), Golgi membrane, no gene assigned. model.S(1640,2940) curated (PR #222)
- phosphatidate (1-18:1, 2-18:1) + H+ + ATP ⇌ ADP + 1,2-diacylglycerol 3-diphosphate (1-18:1, 2-18:1) in the cytoplasm. PA kinase (1-18:1, 2-18:1), Golgi membrane, no gene assigned. model.S(1640,2941) curated (PR #222)
- phosphatidate (1-16:0, 2-16:1) + H+ + ATP ⇌ ADP + 1,2-diacylglycerol 3-diphosphate (1-16:0, 2-16:1) in the cytoplasm. PA kinase (1-16:0, 2-16:1), vacuolar membrane, no gene assigned. model.S(1658,2942) curated (PR #222)
- phosphatidate (1-16:1, 2-16:1) + H+ + ATP ⇌ ADP + 1,2-diacylglycerol 3-diphosphate (1-16:1, 2-16:1) in the cytoplasm. PA kinase (1-16:1, 2-16:1), vacuolar membrane, no gene assigned. model.S(1658,2943) curated (PR #222)
- phosphatidate (1-18:0, 2-16:1) + H+ + ATP ⇌ ADP + 1,2-diacylglycerol 3-diphosphate (1-18:0, 2-16:1) in the cytoplasm. PA kinase (1-18:0, 2-16:1), vacuolar membrane, no gene assigned. model.S(1658,2944) curated (PR #222)
- phosphatidate (1-18:1, 2-16:1) + H+ + ATP ⇌ ADP + 1,2-diacylglycerol 3-diphosphate (1-18:1, 2-16:1) in the cytoplasm. PA kinase (1-18:1, 2-16:1), vacuolar membrane, no gene assigned. model.S(1658,2945) curated (PR #222)
- phosphatidate (1-16:0, 2-18:1) + H+ + ATP ⇌ ADP + 1,2-diacylglycerol 3-diphosphate (1-16:0, 2-18:1) in the cytoplasm. PA kinase (1-16:0, 2-18:1), vacuolar membrane, no gene assigned. model.S(1658,2946) curated (PR #222)
- phosphatidate (1-16:1, 2-18:1) + H+ + ATP ⇌ ADP + 1,2-diacylglycerol 3-diphosphate (1-16:1, 2-18:1) in the cytoplasm. PA kinase (1-16:1, 2-18:1), vacuolar membrane, no gene assigned. model.S(1658,2947) curated (PR #222)
- phosphatidate (1-18:0, 2-18:1) + H+ + ATP ⇌ ADP + 1,2-diacylglycerol 3-diphosphate (1-18:0, 2-18:1) in the cytoplasm. PA kinase (1-18:0, 2-18:1), vacuolar membrane, no gene assigned. model.S(1658,2948) curated (PR #222)
- phosphatidate (1-18:1, 2-18:1) + H+ + ATP ⇌ ADP + 1,2-diacylglycerol 3-diphosphate (1-18:1, 2-18:1) in the cytoplasm. PA kinase (1-18:1, 2-18:1), vacuolar membrane, no gene assigned. model.S(1658,2949) curated (PR #222)
- H2O + glycerol 2-phosphate(2-) → glycerol + phosphate in the cytoplasm. Glycerol-2-phosphate phosphohydrolase, no gene assigned.
- H2O + glycerol 1-phosphate → glycerol + phosphate in the cytoplasm. glycerol-1-phosphate phosphohydrolase, encoded by GPP1 or GPP2. added after the Biolog update (PR #149); glycerol 1-phosphate_P Source

Genes: GPP2, GPP1, SCT1, GPT2, ALE1, SLC1, TGL4, TGL5, PAH1, ARE1, ARE2, DGA1, LRO1, LDH1, TGL3, ATG15, TGL2, YJU3